One subsystem of 59310.49 (emmamglass/ProbioticsAndWomensHealth), a genome-scale metabolic model of Streptococcus macedonicus: 3 reactions and 2 genes.
The model file names no subsystems; reactions are grouped by the subsystem or pathway that their identifiers have in BiGG, VMH, KEGG or MetaCyc, so a group may be only a fragment of its pathway.
Gene identifiers with a prefix, such as stb:SGPB_1016, appear to be sequence matches in KEGG and can belong to other species.

- Inositol 1-phosphate + H2O → L-Inositol + Phosphate in the cytosol. 1D-myo-Inositol 1-phosphate phosphohydrolase (EC 3.1.3.25), encoded by stb:SGPB_1016.
- Inositol 4-phosphate + H2O → Phosphate + L-Inositol in the cytosol. 1D-myo-Inositol 4-phosphate phosphohydrolase (EC 3.1.3.25), encoded by stb:SGPB_1016.
- scyllo-Inositol + NADP ⇌ 2-Inosose + NADPH + H+ in the cytosol. scyllo-inositol:NADP+ oxidoreductase (EC 1.1.1.-, 1.1.1.371), encoded by stb:SGPB_1538.

Subsystem: Inositol phosphate metabolism